Pathway: Biosynthesis of secondary metabolites - Brachybacterium saurashtrense (part 3 of 3)
KEGG pathway bsau01110
Organism: Brachybacterium saurashtrense (Prokaryotes > Bacteria > Actinomycetota > Brachybacterium)
The steps and any description are KEGG's general ones. This genome's genes are matched to them by orthology.

## Further reactions
Enzyme N6-(dihydrolipoyl)lysine + NAD+ <=> Enzyme N6-(lipoyl)lysine + NADH + H+ (R07618, EC 1.8.1.4). Catalysed by dihydrolipoyl dehydrogenase: lpdA.

## Modules complete in this genome
Valine/isoleucine biosynthesis, pyruvate => valine / 2-oxobutanoate => isoleucine (M00019)
Cysteine biosynthesis, serine => cysteine (M00021)
C10-C20 isoprenoid biosynthesis, bacteria (M00364)
C10-C20 isoprenoid biosynthesis, archaea (M00365)
Histidine biosynthesis, PRPP => histidine (M00026)
Threonine biosynthesis, aspartate => homoserine => threonine (M00018)
C5 isoprenoid biosynthesis, non-mevalonate pathway (M00096)
Leucine biosynthesis, 2-oxoisovalerate => 2-oxoisocaproate (M00432)
Siroheme biosynthesis, glutamyl-tRNA => siroheme (M00846)
dTDP-L-Rha biosynthesis, Glc-1P => dTDP-L-Rha (M00793)

## Related pathways
Glycolysis / Gluconeogenesis; Citrate cycle (TCA cycle); Pentose phosphate pathway; Ascorbate and aldarate metabolism; Mycolic acid biosynthesis; Ubiquinone and other terpenoid-quinone biosynthesis; Arginine biosynthesis; Purine metabolism; Alanine, aspartate and glutamate metabolism; Glycine, serine and threonine metabolism; Monobactam biosynthesis; Cysteine and methionine metabolism; Valine, leucine and isoleucine degradation; Valine, leucine and isoleucine biosynthesis; Lysine biosynthesis; Penicillin and cephalosporin biosynthesis; Carbapenem biosynthesis; Histidine metabolism; Tryptophan metabolism; Phenylalanine, tyrosine and tryptophan biosynthesis; Novobiocin biosynthesis; Cyanoamino acid metabolism; Starch and sucrose metabolism; Streptomycin biosynthesis; Polyketide sugar unit biosynthesis; Acarbose and validamycin biosynthesis; Glycerolipid metabolism; Glycerophospholipid metabolism; alpha-Linolenic acid metabolism; Glyoxylate and dicarboxylate metabolism; Butanoate metabolism; Riboflavin metabolism; Pantothenate and CoA biosynthesis; Porphyrin metabolism; Terpenoid backbone biosynthesis; Carotenoid biosynthesis; Biosynthesis of various plant secondary metabolites
